ecModel_batch (SysBioChalmers/EnzymeConstrained_humanModels): Inositol phosphate metabolism (part 1 of 2)
Organism: Homo sapiens
332 reactions and 85 genes.

1. (arm) (arm_HMR_7654)
   5-pp-inspP5 + H2O -> pmet_HMR_7654  (nucleus)
   Genes: IP6K2 or PPIP5K2 or PPIP5K1 or IP6K1

2. (No1) (HMR_7654No1)
   0.0092593 prot_Q9UHH9 [extracellular] + pmet_HMR_7654 [nucleus] -> H+ [nucleus] + myo-inositol-hexakisphosphate [nucleus] + Pi [nucleus]
   Genes: IP6K2

3. (No2) (HMR_7654No2)
   7.3099e-06 prot_O43314 [extracellular] + pmet_HMR_7654 [nucleus] -> H+ [nucleus] + myo-inositol-hexakisphosphate [nucleus] + Pi [nucleus]
   Genes: PPIP5K2

4. (No3) (HMR_7654No3)
   7.3099e-06 prot_Q6PFW1 [extracellular] + pmet_HMR_7654 [nucleus] -> H+ [nucleus] + myo-inositol-hexakisphosphate [nucleus] + Pi [nucleus]
   Genes: PPIP5K1

5. (No4) (HMR_7654No4)
   0.0092593 prot_Q92551 [extracellular] + pmet_HMR_7654 [nucleus] -> H+ [nucleus] + myo-inositol-hexakisphosphate [nucleus] + Pi [nucleus]
   Genes: IP6K1

6. (No1) (HMR_8800No1)
   1D-myo-inositol-1,3,4,6-tetrakisphosphate [nucleus] + ATP [nucleus] + 0.00014119 prot_Q8NFU5 [extracellular] -> 1D-myo-inositol-1,3,4,5,6-pentakisphosphate [nucleus] + ADP [nucleus] + H+ [nucleus]
   Genes: IPMK

7. (arm) (arm_HMR_8836)
   1D-myo-inositol-bisdiphosphate-tetrakisphosphate + 2 H2O -> pmet_HMR_8836  (nucleus)
   Genes: IP6K2 or PPIP5K2 or PPIP5K1 or IP6K1

8. (No1) (HMR_8836No1)
   0.0092593 prot_Q9UHH9 [extracellular] + pmet_HMR_8836 [nucleus] -> 1D-myo-inositol-1,3,4,5,6-pentakisphosphate [nucleus] + Pi [nucleus] + PPi [nucleus]
   Genes: IP6K2

9. (No2) (HMR_8836No2)
   7.3099e-06 prot_O43314 [extracellular] + pmet_HMR_8836 [nucleus] -> 1D-myo-inositol-1,3,4,5,6-pentakisphosphate [nucleus] + Pi [nucleus] + PPi [nucleus]
   Genes: PPIP5K2

10. (No3) (HMR_8836No3)
   7.3099e-06 prot_Q6PFW1 [extracellular] + pmet_HMR_8836 [nucleus] -> 1D-myo-inositol-1,3,4,5,6-pentakisphosphate [nucleus] + Pi [nucleus] + PPi [nucleus]
   Genes: PPIP5K1

11. (No4) (HMR_8836No4)
   0.0092593 prot_Q92551 [extracellular] + pmet_HMR_8836 [nucleus] -> 1D-myo-inositol-1,3,4,5,6-pentakisphosphate [nucleus] + Pi [nucleus] + PPi [nucleus]
   Genes: IP6K1

12. Diphosphoinositol-1, 3, 4, 6-Tetrakisphosphate Diphosphohydrolase, Nucleus (arm) (arm_PMI1346PHn)
   1D-myo-inositol-bisdiphosphate-tetrakisphosphate + H2O -> pmet_PMI1346PHn  (nucleus)
   Genes: IP6K2 or IP6K1

13. Diphosphoinositol-1, 3, 4, 6-Tetrakisphosphate Diphosphohydrolase, Nucleus (No1) (PMI1346PHnNo1)
   0.0092593 prot_Q9UHH9 [extracellular] + pmet_PMI1346PHn [nucleus] -> 1D-myo-inositol-1,3,4,5,6-pentakisphosphate [nucleus] + H+ [nucleus] + Pi [nucleus]
   Genes: IP6K2

14. Diphosphoinositol-1, 3, 4, 6-Tetrakisphosphate Diphosphohydrolase, Nucleus (No2) (PMI1346PHnNo2)
   0.0092593 prot_Q92551 [extracellular] + pmet_PMI1346PHn [nucleus] -> 1D-myo-inositol-1,3,4,5,6-pentakisphosphate [nucleus] + H+ [nucleus] + Pi [nucleus]
   Genes: IP6K1

15. HMR_8801
   1D-myo-inositol-1,3,4-trisphosphate + H2O -> inositol-1,3-bisphosphate + Pi  (cytosol)

16. (No1) (HMR_8802No1)
   H2O [cytosol] + inositol-1,3-bisphosphate [cytosol] + 2.8607e-07 prot_Q13496 [extracellular] -> inositol-1-phosphate [cytosol] + Pi [cytosol]
   Genes: MTM1

17. (No1) (HMR_4308No1)
   inositol-1-phosphate [cytosol] + 0.00092593 prot_Q9NPH2 [extracellular] -> glucose-6-phosphate [cytosol]
   Genes: ISYNA1

18. (No1) (HMR_6572No1)
   glucose-6-phosphate [cytosol] + 0.00092593 prot_Q9NPH2 [extracellular] -> 1D-myo-inositol-3-phosphate [cytosol]
   Genes: ISYNA1

19. (arm) (arm_HMR_6571)
   1D-myo-inositol-3-phosphate + H2O -> pmet_HMR_6571  (cytosol)
   Genes: BPNT2 or IMPA1 or IMPA2

20. (No1) (HMR_6571No1)
   1.712e-05 prot_Q9NX62 [extracellular] + pmet_HMR_6571 [cytosol] -> inositol [cytosol] + Pi [cytosol]
   Genes: BPNT2

21. (No2) (HMR_6571No2)
   1.712e-05 prot_P29218 [extracellular] + pmet_HMR_6571 [cytosol] -> inositol [cytosol] + Pi [cytosol]
   Genes: IMPA1

22. (No3) (HMR_6571No3)
   1.712e-05 prot_O14732 [extracellular] + pmet_HMR_6571 [cytosol] -> inositol [cytosol] + Pi [cytosol]
   Genes: IMPA2

23. (arm) (arm_HMR_6540)
   H2O + inositol-1-phosphate -> pmet_HMR_6540  (cytosol)
   Genes: BPNT2 or IMPA1 or IMPA2

24. (No1) (HMR_6540No1)
   1.712e-05 prot_Q9NX62 [extracellular] + pmet_HMR_6540 [cytosol] -> inositol [cytosol] + Pi [cytosol]
   Genes: BPNT2

25. (No2) (HMR_6540No2)
   pmet_HMR_6540 [cytosol] + 1.712e-05 prot_P29218 [extracellular] -> inositol [cytosol] + Pi [cytosol]
   Genes: IMPA1

26. (No3) (HMR_6540No3)
   pmet_HMR_6540 [cytosol] + 1.712e-05 prot_O14732 [extracellular] -> inositol [cytosol] + Pi [cytosol]
   Genes: IMPA2

27. (arm) (arm_HMR_0663)
   H2O + PI pool -> pmet_HMR_0663  (cytosol)
   Genes: PLCB4 or PLCD4 or PLCG1 or PLCB2 or PLCE1 or PLCB3 or PLCL2 or PLCD3 or PLCD1 or ENSG00000197943

28. (No1) (HMR_0663No1)
   pmet_HMR_0663 [cytosol] + 3.2051e-07 prot_Q15147 [extracellular] -> 1,2-diacylglycerol-LD-PI pool [cytosol] + inositol-1-phosphate [cytosol]
   Genes: PLCB4

29. (No2) (HMR_0663No2)
   pmet_HMR_0663 [cytosol] + 3.2051e-07 prot_Q9BRC7 [extracellular] -> 1,2-diacylglycerol-LD-PI pool [cytosol] + inositol-1-phosphate [cytosol]
   Genes: PLCD4

30. (No3) (HMR_0663No3)
   pmet_HMR_0663 [cytosol] + 3.2051e-07 prot_P19174 [extracellular] -> 1,2-diacylglycerol-LD-PI pool [cytosol] + inositol-1-phosphate [cytosol]
   Genes: PLCG1

31. (No4) (HMR_0663No4)
   pmet_HMR_0663 [cytosol] + 3.2051e-07 prot_Q00722 [extracellular] -> 1,2-diacylglycerol-LD-PI pool [cytosol] + inositol-1-phosphate [cytosol]
   Genes: PLCB2

32. (No5) (HMR_0663No5)
   pmet_HMR_0663 [cytosol] + 3.2051e-07 prot_Q9P212 [extracellular] -> 1,2-diacylglycerol-LD-PI pool [cytosol] + inositol-1-phosphate [cytosol]
   Genes: PLCE1

33. (No6) (HMR_0663No6)
   pmet_HMR_0663 [cytosol] + 3.2051e-07 prot_Q01970 [extracellular] -> 1,2-diacylglycerol-LD-PI pool [cytosol] + inositol-1-phosphate [cytosol]
   Genes: PLCB3

34. (No7) (HMR_0663No7)
   pmet_HMR_0663 [cytosol] + 3.2051e-07 prot_Q9UPR0 [extracellular] -> 1,2-diacylglycerol-LD-PI pool [cytosol] + inositol-1-phosphate [cytosol]
   Genes: PLCL2

35. (No8) (HMR_0663No8)
   pmet_HMR_0663 [cytosol] + 3.2051e-07 prot_Q8N3E9 [extracellular] -> 1,2-diacylglycerol-LD-PI pool [cytosol] + inositol-1-phosphate [cytosol]
   Genes: PLCD3

36. (No9) (HMR_0663No9)
   pmet_HMR_0663 [cytosol] + 3.2051e-07 prot_P51178 [extracellular] -> 1,2-diacylglycerol-LD-PI pool [cytosol] + inositol-1-phosphate [cytosol]
   Genes: PLCD1

37. (No10) (HMR_0663No10)
   pmet_HMR_0663 [cytosol] + 3.2051e-07 prot_P16885 [extracellular] -> 1,2-diacylglycerol-LD-PI pool [cytosol] + inositol-1-phosphate [cytosol]
   Genes: ENSG00000197943

38. (No1) (HMR_6542No1)
   ATP [cytosol] + PI pool [cytosol] + 0.015035 prot_Q8NEB9 [extracellular] -> 1-phosphatidyl-1D-myo-inositol-3-phosphate [cytosol] + ADP [cytosol] + H+ [cytosol]
   Genes: PIK3C3

39. (arm) (arm_HMR_6543)
   1-phosphatidyl-1D-myo-inositol-3-phosphate + H2O -> pmet_HMR_6543  (cytosol)
   Genes: MTMR12 or MTM1

40. (No1) (HMR_6543No1)
   pmet_HMR_6543 [cytosol] + 2.8607e-07 prot_Q9C0I1 [extracellular] -> PI pool [cytosol] + Pi [cytosol]
   Genes: MTMR12

41. (arm) (arm_HMR_6546)
   ATP + PI pool -> pmet_HMR_6546  (cytosol)
   Genes: PI4K2B or PI4KB or PI4K2A or PI4KA or ENSG00000281028

42. (No1) (HMR_6546No1)
   pmet_HMR_6546 [cytosol] + 0.00010028 prot_Q8TCG2 [extracellular] -> 1-phosphatidyl-1D-myo-inositol-4-phosphate [cytosol] + ADP [cytosol] + H+ [cytosol]
   Genes: PI4K2B

43. (arm) (arm_HMR_6547)
   1-phosphatidyl-1D-myo-inositol-4-phosphate + H2O -> pmet_HMR_6547  (cytosol)
   Genes: PHPT1 or MTMR1 or MTMR2 or TNS2 or NT5DC3 or FIG4 or NT5C or SGPP1 or CTDSPL2 or MTMR6 or DUSP11 or PTPDC1 or MTMR14 or INPPL1 or PMPCA or INPP5F or NT5M or PLPP6 or SACM1L or MDP1

44. (No1) (HMR_6547No1)
   1.5432e-05 prot_Q9NRX4 [extracellular] + pmet_HMR_6547 [cytosol] -> PI pool [cytosol] + Pi [cytosol]
   Genes: PHPT1

45. (arm) (arm_HMR_6579)
   ATP + PI pool -> pmet_HMR_6579  (cytosol)
   Genes: PIP5K1A or PIP5KL1 or PIP5K1C

46. (No1) (HMR_6579No1)
   0.00060106 prot_Q99755 [extracellular] + pmet_HMR_6579 [cytosol] -> 1-phosphatidyl-1D-myo-inositol-5-phosphate [cytosol] + ADP [cytosol]
   Genes: PIP5K1A

47. (arm) (arm_HMR_6554)
   1-phosphatidyl-1D-myo-inositol-5-phosphate + ATP -> pmet_HMR_6554  (cytosol)
   Genes: PIP4K2A or PIP4K2C or PIP4K2B

48. (No1) (HMR_6554No1)
   pmet_HMR_6554 [cytosol] + 0.026455 prot_P48426 [extracellular] -> ADP [cytosol] + phosphatidylinositol-4,5-bisphosphate [cytosol]
   Genes: PIP4K2A

49. (arm) (arm_HMR_6552)
   H2O + phosphatidylinositol-4,5-bisphosphate -> pmet_HMR_6552  (cytosol)
   Genes: SYNJ2 or OCRL or INPP5E or SYNJ1 or INPP5B

50. (No1) (HMR_6552No1)
   pmet_HMR_6552 [cytosol] + 0.00012816 prot_O15056 [extracellular] -> 1-phosphatidyl-1D-myo-inositol-4-phosphate [cytosol] + Pi [cytosol]
   Genes: SYNJ2

51. (No1) (HMR_6548No1)
   1-phosphatidyl-1D-myo-inositol-4-phosphate [cytosol] + ATP [cytosol] + 7.7809e-07 prot_O00443 [extracellular] + 7.7809e-07 prot_O00750 [extracellular] -> 1-phosphatidyl-1D-myo-inositol-3,4-bisphosphate [cytosol] + ADP [cytosol] + H+ [cytosol]
   Genes: PIK3C2A and PIK3C2B

52. (arm) (arm_HMR_6549)
   1-phosphatidyl-1D-myo-inositol-3,4-bisphosphate + H2O -> pmet_HMR_6549  (cytosol)
   Genes: INPP4A or INPP4B

53. (No1) (HMR_6549No1)
   pmet_HMR_6549 [cytosol] + 2.8607e-07 prot_Q96PE3 [extracellular] -> 1-phosphatidyl-1D-myo-inositol-3-phosphate [cytosol] + Pi [cytosol]
   Genes: INPP4A

54. (No1) (HMR_6544No1)
   1-phosphatidyl-1D-myo-inositol-3-phosphate [cytosol] + ATP [cytosol] + 7.7809e-07 prot_Q9Y2I7 [extracellular] -> 1-phosphatidyl-myo-inositol-3,5-bisphosphate [cytosol] + ADP [cytosol]
   Genes: PIKFYVE

55. (arm) (arm_HMR_6545)
   1-phosphatidyl-myo-inositol-3,5-bisphosphate + H2O -> pmet_HMR_6545  (cytosol)
   Genes: PHPT1 or MTMR1 or MTMR2 or TNS2 or NT5DC3 or FIG4 or NT5C or SGPP1 or CTDSPL2 or MTMR6 or DUSP11 or PTPDC1 or MTMR14 or INPPL1 or PMPCA or INPP5F or NT5M or PLPP6 or SACM1L or MDP1

56. (No1) (HMR_6545No1)
   pmet_HMR_6545 [cytosol] + 1.5432e-05 prot_Q9NRX4 [extracellular] -> 1-phosphatidyl-1D-myo-inositol-3-phosphate [cytosol] + Pi [cytosol]
   Genes: PHPT1

57. (arm) (arm_HMR_8813)
   1-phosphatidyl-1D-myo-inositol-3-phosphate + ATP -> pmet_HMR_8813  (cytosol)
   Genes: PIP5K1A or PIP5KL1 or PIP5K1C

58. (No1) (HMR_8813No1)
   0.00060106 prot_Q99755 [extracellular] + pmet_HMR_8813 [cytosol] -> 1-phosphatidyl-1D-myo-inositol-3,4-bisphosphate [cytosol] + ADP [cytosol] + H+ [cytosol]
   Genes: PIP5K1A

59. (No1) (HMR_6550No1)
   1-phosphatidyl-1D-myo-inositol-3,4-bisphosphate [cytosol] + H2O [cytosol] + 1.0767e-06 prot_P60484 [extracellular] -> 1-phosphatidyl-1D-myo-inositol-4-phosphate [cytosol] + Pi [cytosol]
   Genes: PTEN

60. (arm) (arm_HMR_6551)
   1-phosphatidyl-1D-myo-inositol-4-phosphate + ATP -> pmet_HMR_6551  (cytosol)
   Genes: PIP5K1A or PIP5KL1 or PIP5K1C

61. (No1) (HMR_6551No1)
   pmet_HMR_6551 [cytosol] + 0.00060106 prot_Q99755 [extracellular] -> ADP [cytosol] + H+ [cytosol] + phosphatidylinositol-4,5-bisphosphate [cytosol]
   Genes: PIP5K1A

62. (arm) (arm_HMR_6553)
   H2O + phosphatidylinositol-4,5-bisphosphate -> pmet_HMR_6553  (cytosol)
   Genes: PIP4P2 or PIP4P1

63. (No1) (HMR_6553No1)
   pmet_HMR_6553 [cytosol] + 2.8607e-07 prot_Q8N4L2 [extracellular] -> 1-phosphatidyl-1D-myo-inositol-5-phosphate [cytosol] + Pi [cytosol]
   Genes: PIP4P2

64. (No1) (HMR_6583No1)
   1-phosphatidyl-1D-myo-inositol-5-phosphate [cytosol] + H2O [cytosol] + 1.0767e-06 prot_P60484 [extracellular] -> PI pool [cytosol] + Pi [cytosol]
   Genes: PTEN

65. (arm) (arm_HMR_8832)
   H2O + PI pool -> pmet_HMR_8832  (cytosol)
   Genes: PLCB4 or PLCD4 or PLCG1 or PLCB2 or PLCE1 or PLCB3 or PLCL2 or PLCD3 or PLCD1 or ENSG00000197943

66. (No1) (HMR_8832No1)
   3.2051e-07 prot_Q15147 [extracellular] + pmet_HMR_8832 [cytosol] -> 1,2-diacylglycerol-LD-TAG pool [cytosol] + H+ [cytosol] + inositol-1-phosphate [cytosol]
   Genes: PLCB4

67. (No2) (HMR_8832No2)
   3.2051e-07 prot_Q9BRC7 [extracellular] + pmet_HMR_8832 [cytosol] -> 1,2-diacylglycerol-LD-TAG pool [cytosol] + H+ [cytosol] + inositol-1-phosphate [cytosol]
   Genes: PLCD4

68. (No3) (HMR_8832No3)
   3.2051e-07 prot_P19174 [extracellular] + pmet_HMR_8832 [cytosol] -> 1,2-diacylglycerol-LD-TAG pool [cytosol] + H+ [cytosol] + inositol-1-phosphate [cytosol]
   Genes: PLCG1

69. (No4) (HMR_8832No4)
   3.2051e-07 prot_Q00722 [extracellular] + pmet_HMR_8832 [cytosol] -> 1,2-diacylglycerol-LD-TAG pool [cytosol] + H+ [cytosol] + inositol-1-phosphate [cytosol]
   Genes: PLCB2

70. (No5) (HMR_8832No5)
   3.2051e-07 prot_Q9P212 [extracellular] + pmet_HMR_8832 [cytosol] -> 1,2-diacylglycerol-LD-TAG pool [cytosol] + H+ [cytosol] + inositol-1-phosphate [cytosol]
   Genes: PLCE1

71. (No6) (HMR_8832No6)
   3.2051e-07 prot_Q01970 [extracellular] + pmet_HMR_8832 [cytosol] -> 1,2-diacylglycerol-LD-TAG pool [cytosol] + H+ [cytosol] + inositol-1-phosphate [cytosol]
   Genes: PLCB3

72. (No7) (HMR_8832No7)
   3.2051e-07 prot_Q9UPR0 [extracellular] + pmet_HMR_8832 [cytosol] -> 1,2-diacylglycerol-LD-TAG pool [cytosol] + H+ [cytosol] + inositol-1-phosphate [cytosol]
   Genes: PLCL2

73. (No8) (HMR_8832No8)
   3.2051e-07 prot_Q8N3E9 [extracellular] + pmet_HMR_8832 [cytosol] -> 1,2-diacylglycerol-LD-TAG pool [cytosol] + H+ [cytosol] + inositol-1-phosphate [cytosol]
   Genes: PLCD3

74. (No9) (HMR_8832No9)
   3.2051e-07 prot_P51178 [extracellular] + pmet_HMR_8832 [cytosol] -> 1,2-diacylglycerol-LD-TAG pool [cytosol] + H+ [cytosol] + inositol-1-phosphate [cytosol]
   Genes: PLCD1

75. (No10) (HMR_8832No10)
   3.2051e-07 prot_P16885 [extracellular] + pmet_HMR_8832 [cytosol] -> 1,2-diacylglycerol-LD-TAG pool [cytosol] + H+ [cytosol] + inositol-1-phosphate [cytosol]
   Genes: ENSG00000197943

76. (No1) (HMR_6587No1)
   1-phosphatidyl-1D-myo-inositol-5-phosphate [cytosol] + ATP [cytosol] + 0.015035 prot_Q8NEB9 [extracellular] -> 1-phosphatidyl-myo-inositol-3,5-bisphosphate [cytosol] + ADP [cytosol] + H+ [cytosol]
   Genes: PIK3C3

77. (No1) (HMR_8824No1)
   1-phosphatidyl-1D-myo-inositol-5-phosphate [cytosol] + ATP [cytosol] + 0.015035 prot_Q8NEB9 [extracellular] -> ADP [cytosol] + H+ [cytosol] + phosphatidylinositol-3,5-bisphosphate [cytosol]
   Genes: PIK3C3

78. (arm) (arm_HMR_6591)
   H2O + phosphatidylinositol-3,5-bisphosphate -> pmet_HMR_6591  (cytosol)
   Genes: PHPT1 or MTMR1 or MTMR2 or TNS2 or NT5DC3 or FIG4 or NT5C or SGPP1 or CTDSPL2 or MTMR6 or DUSP11 or PTPDC1 or MTMR14 or INPPL1 or PMPCA or INPP5F or NT5M or PLPP6 or SACM1L or MDP1

79. (No1) (HMR_6591No1)
   1.5432e-05 prot_Q9NRX4 [extracellular] + pmet_HMR_6591 [cytosol] -> 1-phosphatidyl-1D-myo-inositol-5-phosphate [cytosol] + Pi [cytosol]
   Genes: PHPT1

80. (No2) (HMR_6591No2)
   2.8607e-07 prot_Q13613 [extracellular] + pmet_HMR_6591 [cytosol] -> 1-phosphatidyl-1D-myo-inositol-5-phosphate [cytosol] + Pi [cytosol]
   Genes: MTMR1

81. (No3) (HMR_6591No3)
   2.8607e-07 prot_Q13614 [extracellular] + pmet_HMR_6591 [cytosol] -> 1-phosphatidyl-1D-myo-inositol-5-phosphate [cytosol] + Pi [cytosol]
   Genes: MTMR2

82. (No4) (HMR_6591No4)
   2.8607e-07 prot_Q63HR2 [extracellular] + pmet_HMR_6591 [cytosol] -> 1-phosphatidyl-1D-myo-inositol-5-phosphate [cytosol] + Pi [cytosol]
   Genes: TNS2

83. (No5) (HMR_6591No5)
   2.8607e-07 prot_Q86UY8 [extracellular] + pmet_HMR_6591 [cytosol] -> 1-phosphatidyl-1D-myo-inositol-5-phosphate [cytosol] + Pi [cytosol]
   Genes: NT5DC3

84. (No6) (HMR_6591No6)
   2.8607e-07 prot_Q92562 [extracellular] + pmet_HMR_6591 [cytosol] -> 1-phosphatidyl-1D-myo-inositol-5-phosphate [cytosol] + Pi [cytosol]
   Genes: FIG4

85. (No7) (HMR_6591No7)
   2.8607e-07 prot_Q8TCD5 [extracellular] + pmet_HMR_6591 [cytosol] -> 1-phosphatidyl-1D-myo-inositol-5-phosphate [cytosol] + Pi [cytosol]
   Genes: NT5C

86. (No8) (HMR_6591No8)
   2.8607e-07 prot_Q9BX95 [extracellular] + pmet_HMR_6591 [cytosol] -> 1-phosphatidyl-1D-myo-inositol-5-phosphate [cytosol] + Pi [cytosol]
   Genes: SGPP1

87. (No9) (HMR_6591No9)
   2.8607e-07 prot_Q05D32 [extracellular] + pmet_HMR_6591 [cytosol] -> 1-phosphatidyl-1D-myo-inositol-5-phosphate [cytosol] + Pi [cytosol]
   Genes: CTDSPL2

88. (No10) (HMR_6591No10)
   2.8607e-07 prot_Q9Y217 [extracellular] + pmet_HMR_6591 [cytosol] -> 1-phosphatidyl-1D-myo-inositol-5-phosphate [cytosol] + Pi [cytosol]
   Genes: MTMR6

89. (No11) (HMR_6591No11)
   2.8607e-07 prot_O75319 [extracellular] + pmet_HMR_6591 [cytosol] -> 1-phosphatidyl-1D-myo-inositol-5-phosphate [cytosol] + Pi [cytosol]
   Genes: DUSP11

90. (No12) (HMR_6591No12)
   2.8607e-07 prot_A2A3K4 [extracellular] + pmet_HMR_6591 [cytosol] -> 1-phosphatidyl-1D-myo-inositol-5-phosphate [cytosol] + Pi [cytosol]
   Genes: PTPDC1

91. (No13) (HMR_6591No13)
   2.8607e-07 prot_Q8NCE2 [extracellular] + pmet_HMR_6591 [cytosol] -> 1-phosphatidyl-1D-myo-inositol-5-phosphate [cytosol] + Pi [cytosol]
   Genes: MTMR14

92. (No14) (HMR_6591No14)
   2.8607e-07 prot_O15357 [extracellular] + pmet_HMR_6591 [cytosol] -> 1-phosphatidyl-1D-myo-inositol-5-phosphate [cytosol] + Pi [cytosol]
   Genes: INPPL1

93. (No15) (HMR_6591No15)
   0.00019841 prot_Q10713 [extracellular] + pmet_HMR_6591 [cytosol] -> 1-phosphatidyl-1D-myo-inositol-5-phosphate [cytosol] + Pi [cytosol]
   Genes: PMPCA

94. (No16) (HMR_6591No16)
   1.712e-05 prot_Q9Y2H2 [extracellular] + pmet_HMR_6591 [cytosol] -> 1-phosphatidyl-1D-myo-inositol-5-phosphate [cytosol] + Pi [cytosol]
   Genes: INPP5F

95. (No17) (HMR_6591No17)
   2.8607e-07 prot_Q9NPB1 [extracellular] + pmet_HMR_6591 [cytosol] -> 1-phosphatidyl-1D-myo-inositol-5-phosphate [cytosol] + Pi [cytosol]
   Genes: NT5M

96. (No18) (HMR_6591No18)
   2.8607e-07 prot_Q8IY26 [extracellular] + pmet_HMR_6591 [cytosol] -> 1-phosphatidyl-1D-myo-inositol-5-phosphate [cytosol] + Pi [cytosol]
   Genes: PLPP6

97. (No19) (HMR_6591No19)
   2.8607e-07 prot_Q9NTJ5 [extracellular] + pmet_HMR_6591 [cytosol] -> 1-phosphatidyl-1D-myo-inositol-5-phosphate [cytosol] + Pi [cytosol]
   Genes: SACM1L

98. (No20) (HMR_6591No20)
   2.8607e-07 prot_Q86V88 [extracellular] + pmet_HMR_6591 [cytosol] -> 1-phosphatidyl-1D-myo-inositol-5-phosphate [cytosol] + Pi [cytosol]
   Genes: MDP1

99. (arm) (arm_HMR_6595)
   ATP + phosphatidylinositol-3,5-bisphosphate -> pmet_HMR_6595  (cytosol)
   Genes: PIP5K1A or PIP5KL1 or PIP5K1C

100. (No1) (HMR_6595No1)
   0.00060106 prot_Q99755 [extracellular] + pmet_HMR_6595 [cytosol] -> ADP [cytosol] + H+ [cytosol] + phosphatidylinositol-3,4,5-trisphosphate [cytosol]
   Genes: PIP5K1A

101. (No1) (HMR_6556No1)
   H2O [cytosol] + phosphatidylinositol-3,4,5-trisphosphate [cytosol] + 1.0767e-06 prot_P60484 [extracellular] -> phosphatidylinositol-4,5-bisphosphate [cytosol] + Pi [cytosol]
   Genes: PTEN

102. (arm) (arm_HMR_6555)
   ATP + phosphatidylinositol-4,5-bisphosphate -> pmet_HMR_6555  (cytosol)
   Genes: (PIK3CA and PIK3R1) or PIK3CB or PIK3R2 or PIK3R3 or PIK3CD or PIK3R6

103. (No1) (HMR_6555No1)
   pmet_HMR_6555 [cytosol] + 1.7361 prot_P27986 [extracellular] + 1.7361 prot_P42336 [extracellular] -> ADP [cytosol] + H+ [cytosol] + phosphatidylinositol-3,4,5-trisphosphate [cytosol]
   Genes: PIK3CA and PIK3R1

104. (arm) (arm_HMR_6557)
   H2O + phosphatidylinositol-3,4,5-trisphosphate -> pmet_HMR_6557  (cytosol)
   Genes: PHPT1 or MTMR1 or MTMR2 or TNS2 or NT5DC3 or FIG4 or NT5C or SGPP1 or CTDSPL2 or MTMR6 or DUSP11 or PTPDC1 or MTMR14 or INPPL1 or PMPCA or INPP5F or NT5M or PLPP6 or SACM1L or MDP1

105. (No1) (HMR_6557No1)
   1.5432e-05 prot_Q9NRX4 [extracellular] + pmet_HMR_6557 [cytosol] -> 1-phosphatidyl-1D-myo-inositol-3,4-bisphosphate [cytosol] + Pi [cytosol]
   Genes: PHPT1

106. (arm) (arm_HMR_6592)
   1-phosphatidyl-1D-myo-inositol-3,4-bisphosphate + ATP -> pmet_HMR_6592  (cytosol)
   Genes: PIP5K1A or PIP5KL1 or PIP5K1C

107. (No1) (HMR_6592No1)
   0.00060106 prot_Q99755 [extracellular] + pmet_HMR_6592 [cytosol] -> ADP [cytosol] + H+ [cytosol] + phosphatidylinositol-3,4,5-trisphosphate [cytosol]
   Genes: PIP5K1A

108. (No1) (HMR_6558No1)
   H2O [cytosol] + phosphatidylinositol-3,4,5-trisphosphate [cytosol] + 1.0767e-06 prot_P60484 [extracellular] -> phosphatidylinositol-3,5-bisphosphate [cytosol] + Pi [cytosol]
   Genes: PTEN

109. (No2) (HMR_6592No2)
   0.00060106 prot_Q5T9C9 [extracellular] + pmet_HMR_6592 [cytosol] -> ADP [cytosol] + H+ [cytosol] + phosphatidylinositol-3,4,5-trisphosphate [cytosol]
   Genes: PIP5KL1

110. (No3) (HMR_6592No3)
   0.00060106 prot_O60331 [extracellular] + pmet_HMR_6592 [cytosol] -> ADP [cytosol] + H+ [cytosol] + phosphatidylinositol-3,4,5-trisphosphate [cytosol]
   Genes: PIP5K1C

111. (No2) (HMR_6557No2)
   2.8607e-07 prot_Q13613 [extracellular] + pmet_HMR_6557 [cytosol] -> 1-phosphatidyl-1D-myo-inositol-3,4-bisphosphate [cytosol] + Pi [cytosol]
   Genes: MTMR1

112. (No3) (HMR_6557No3)
   2.8607e-07 prot_Q13614 [extracellular] + pmet_HMR_6557 [cytosol] -> 1-phosphatidyl-1D-myo-inositol-3,4-bisphosphate [cytosol] + Pi [cytosol]
   Genes: MTMR2

113. (No4) (HMR_6557No4)
   2.8607e-07 prot_Q63HR2 [extracellular] + pmet_HMR_6557 [cytosol] -> 1-phosphatidyl-1D-myo-inositol-3,4-bisphosphate [cytosol] + Pi [cytosol]
   Genes: TNS2

114. (No5) (HMR_6557No5)
   2.8607e-07 prot_Q86UY8 [extracellular] + pmet_HMR_6557 [cytosol] -> 1-phosphatidyl-1D-myo-inositol-3,4-bisphosphate [cytosol] + Pi [cytosol]
   Genes: NT5DC3

115. (No6) (HMR_6557No6)
   2.8607e-07 prot_Q92562 [extracellular] + pmet_HMR_6557 [cytosol] -> 1-phosphatidyl-1D-myo-inositol-3,4-bisphosphate [cytosol] + Pi [cytosol]
   Genes: FIG4

116. (No7) (HMR_6557No7)
   2.8607e-07 prot_Q8TCD5 [extracellular] + pmet_HMR_6557 [cytosol] -> 1-phosphatidyl-1D-myo-inositol-3,4-bisphosphate [cytosol] + Pi [cytosol]
   Genes: NT5C

117. (No8) (HMR_6557No8)
   2.8607e-07 prot_Q9BX95 [extracellular] + pmet_HMR_6557 [cytosol] -> 1-phosphatidyl-1D-myo-inositol-3,4-bisphosphate [cytosol] + Pi [cytosol]
   Genes: SGPP1

118. (No9) (HMR_6557No9)
   2.8607e-07 prot_Q05D32 [extracellular] + pmet_HMR_6557 [cytosol] -> 1-phosphatidyl-1D-myo-inositol-3,4-bisphosphate [cytosol] + Pi [cytosol]
   Genes: CTDSPL2

119. (No10) (HMR_6557No10)
   2.8607e-07 prot_Q9Y217 [extracellular] + pmet_HMR_6557 [cytosol] -> 1-phosphatidyl-1D-myo-inositol-3,4-bisphosphate [cytosol] + Pi [cytosol]
   Genes: MTMR6

120. (No11) (HMR_6557No11)
   2.8607e-07 prot_O75319 [extracellular] + pmet_HMR_6557 [cytosol] -> 1-phosphatidyl-1D-myo-inositol-3,4-bisphosphate [cytosol] + Pi [cytosol]
   Genes: DUSP11

121. (No12) (HMR_6557No12)
   2.8607e-07 prot_A2A3K4 [extracellular] + pmet_HMR_6557 [cytosol] -> 1-phosphatidyl-1D-myo-inositol-3,4-bisphosphate [cytosol] + Pi [cytosol]
   Genes: PTPDC1

122. (No13) (HMR_6557No13)
   2.8607e-07 prot_Q8NCE2 [extracellular] + pmet_HMR_6557 [cytosol] -> 1-phosphatidyl-1D-myo-inositol-3,4-bisphosphate [cytosol] + Pi [cytosol]
   Genes: MTMR14

123. (No14) (HMR_6557No14)
   2.8607e-07 prot_O15357 [extracellular] + pmet_HMR_6557 [cytosol] -> 1-phosphatidyl-1D-myo-inositol-3,4-bisphosphate [cytosol] + Pi [cytosol]
   Genes: INPPL1

124. (No15) (HMR_6557No15)
   0.00019841 prot_Q10713 [extracellular] + pmet_HMR_6557 [cytosol] -> 1-phosphatidyl-1D-myo-inositol-3,4-bisphosphate [cytosol] + Pi [cytosol]
   Genes: PMPCA

125. (No16) (HMR_6557No16)
   1.712e-05 prot_Q9Y2H2 [extracellular] + pmet_HMR_6557 [cytosol] -> 1-phosphatidyl-1D-myo-inositol-3,4-bisphosphate [cytosol] + Pi [cytosol]
   Genes: INPP5F

126. (No17) (HMR_6557No17)
   2.8607e-07 prot_Q9NPB1 [extracellular] + pmet_HMR_6557 [cytosol] -> 1-phosphatidyl-1D-myo-inositol-3,4-bisphosphate [cytosol] + Pi [cytosol]
   Genes: NT5M

127. (No18) (HMR_6557No18)
   2.8607e-07 prot_Q8IY26 [extracellular] + pmet_HMR_6557 [cytosol] -> 1-phosphatidyl-1D-myo-inositol-3,4-bisphosphate [cytosol] + Pi [cytosol]
   Genes: PLPP6

128. (No19) (HMR_6557No19)
   2.8607e-07 prot_Q9NTJ5 [extracellular] + pmet_HMR_6557 [cytosol] -> 1-phosphatidyl-1D-myo-inositol-3,4-bisphosphate [cytosol] + Pi [cytosol]
   Genes: SACM1L

129. (No20) (HMR_6557No20)
   2.8607e-07 prot_Q86V88 [extracellular] + pmet_HMR_6557 [cytosol] -> 1-phosphatidyl-1D-myo-inositol-3,4-bisphosphate [cytosol] + Pi [cytosol]
   Genes: MDP1

130. (No2) (HMR_6555No2)
   pmet_HMR_6555 [cytosol] + 7.7809e-07 prot_P42338 [extracellular] -> ADP [cytosol] + H+ [cytosol] + phosphatidylinositol-3,4,5-trisphosphate [cytosol]
   Genes: PIK3CB

131. (No3) (HMR_6555No3)
   pmet_HMR_6555 [cytosol] + 1.7361 prot_O00459 [extracellular] -> ADP [cytosol] + H+ [cytosol] + phosphatidylinositol-3,4,5-trisphosphate [cytosol]
   Genes: PIK3R2

132. (No4) (HMR_6555No4)
   pmet_HMR_6555 [cytosol] + 1.7361 prot_Q92569 [extracellular] -> ADP [cytosol] + H+ [cytosol] + phosphatidylinositol-3,4,5-trisphosphate [cytosol]
   Genes: PIK3R3

133. (No5) (HMR_6555No5)
   pmet_HMR_6555 [cytosol] + 7.7809e-07 prot_O00329 [extracellular] -> ADP [cytosol] + H+ [cytosol] + phosphatidylinositol-3,4,5-trisphosphate [cytosol]
   Genes: PIK3CD

134. (No6) (HMR_6555No6)
   pmet_HMR_6555 [cytosol] + 1.7361 prot_Q5UE93 [extracellular] -> ADP [cytosol] + H+ [cytosol] + phosphatidylinositol-3,4,5-trisphosphate [cytosol]
   Genes: PIK3R6

135. (arm) (arm_HMR_6559)
   H2O + phosphatidylinositol-4,5-bisphosphate -> pmet_HMR_6559  (cytosol)
   Genes: PLCB4 or PLCD4 or PLCG1 or PLCB2 or PLCE1 or PLCB3 or PLCL2 or PLCD3 or PLCD1 or ENSG00000197943

136. (No1) (HMR_6559No1)
   3.2051e-07 prot_Q15147 [extracellular] + pmet_HMR_6559 [cytosol] -> 1,2-diacylglycerol-LD-TAG pool [cytosol] + D-myo-inositol-1,4,5-trisphosphate [cytosol] + H+ [cytosol]
   Genes: PLCB4

137. (arm) (arm_HMR_6560)
   D-myo-inositol-1,4,5-trisphosphate + H2O -> pmet_HMR_6560  (cytosol)
   Genes: INPP5A or INPP5K

138. (No1) (HMR_6560No1)
   pmet_HMR_6560 [cytosol] + 9.6848e-07 prot_Q14642 [extracellular] -> 1D-myo-inositol-1,4-bisphosphate [cytosol] + Pi [cytosol]
   Genes: INPP5A

139. (No1) (HMR_6561No1)
   1D-myo-inositol-1,4-bisphosphate [cytosol] + H2O [cytosol] + 3.0547e-05 prot_P49441 [extracellular] -> 1D-myo-inositol-4-phosphate [cytosol] + Pi [cytosol]
   Genes: INPP1

140. (arm) (arm_HMR_6562)
   1D-myo-inositol-4-phosphate + H2O -> pmet_HMR_6562  (cytosol)
   Genes: BPNT2 or IMPA1 or IMPA2

141. (No1) (HMR_6562No1)
   1.712e-05 prot_Q9NX62 [extracellular] + pmet_HMR_6562 [cytosol] -> inositol [cytosol] + Pi [cytosol]
   Genes: BPNT2

142. (No2) (HMR_6562No2)
   1.712e-05 prot_P29218 [extracellular] + pmet_HMR_6562 [cytosol] -> inositol [cytosol] + Pi [cytosol]
   Genes: IMPA1

143. (No3) (HMR_6562No3)
   1.712e-05 prot_O14732 [extracellular] + pmet_HMR_6562 [cytosol] -> inositol [cytosol] + Pi [cytosol]
   Genes: IMPA2

144. (No2) (HMR_6560No2)
   pmet_HMR_6560 [cytosol] + 9.6848e-07 prot_Q9BT40 [extracellular] -> 1D-myo-inositol-1,4-bisphosphate [cytosol] + Pi [cytosol]
   Genes: INPP5K

145. (arm) (arm_HMR_6563)
   ATP + D-myo-inositol-1,4,5-trisphosphate -> pmet_HMR_6563  (cytosol)
   Genes: ITPKC or ITPKA or ITPKB

146. (No1) (HMR_6563No1)
   pmet_HMR_6563 [cytosol] + 0.00025253 prot_Q96DU7 [extracellular] -> 1D-myo-inositol-1,3,4,5-tetrakisphosphate [cytosol] + ADP [cytosol] + H+ [cytosol]
   Genes: ITPKC

147. (No1) (HMR_6564No1)
   1D-myo-inositol-1,3,4,5-tetrakisphosphate [cytosol] + H2O [cytosol] + 0.026455 prot_Q9UNW1 [extracellular] -> D-myo-inositol-1,4,5-trisphosphate [cytosol] + Pi [cytosol]
   Genes: MINPP1

148. (No1) (HMR_6573No1)
   ATP [cytosol] + D-myo-inositol-1,4,5-trisphosphate [cytosol] + 0.00014119 prot_Q8NFU5 [extracellular] -> 1D-myo-inositol-1,4,5,6-tetrakisphosphate [cytosol] + ADP [cytosol] + H+ [cytosol]
   Genes: IPMK

149. (No1) (HMR_6574No1)
   1D-myo-inositol-1,4,5,6-tetrakisphosphate [cytosol] + ATP [cytosol] + 0.00014119 prot_Q8NFU5 [extracellular] -> 1D-myo-inositol-1,3,4,5,6-pentakisphosphate [cytosol] + ADP [cytosol] + H+ [cytosol]
   Genes: IPMK

150. (No1) (HMR_6575No1)
   1D-myo-inositol-1,3,4,5,6-pentakisphosphate [cytosol] + ADP [cytosol] + H+ [cytosol] + 1.3889e-05 prot_Q13572 [extracellular] -> 1D-myo-inositol-3,4,5,6-tetrakisphosphate [cytosol] + ATP [cytosol]
   Genes: ITPK1

151. (reversible) (No1) (HMR_6575_REVNo1)
   1D-myo-inositol-3,4,5,6-tetrakisphosphate [cytosol] + ATP [cytosol] + 1.3889e-05 prot_Q13572 [extracellular] -> 1D-myo-inositol-1,3,4,5,6-pentakisphosphate [cytosol] + ADP [cytosol] + H+ [cytosol]
   Genes: ITPK1

152. (No1) (HMR_6576No1)
   1D-myo-inositol-1,3,4,5,6-pentakisphosphate [cytosol] + ATP [cytosol] + 0.00037844 prot_Q9H8X2 [extracellular] -> ADP [cytosol] + H+ [cytosol] + myo-inositol-hexakisphosphate [cytosol]
   Genes: IPPK

153. (arm) (arm_HMR_7652)
   ATP + myo-inositol-hexakisphosphate -> pmet_HMR_7652  (cytosol)
   Genes: IP6K2 or PPIP5K2 or PPIP5K1 or IP6K1

154. (No1) (HMR_7652No1)
   pmet_HMR_7652 [cytosol] + 0.0092593 prot_Q9UHH9 [extracellular] -> 5-pp-inspP5 [cytosol] + ADP [cytosol]
   Genes: IP6K2

155. (arm) (arm_HMR_7655)
   5-pp-inspP5 + H2O -> pmet_HMR_7655  (cytosol)
   Genes: NUDT4 or NUDT11 or NUDT3

156. (No1) (HMR_7655No1)
   pmet_HMR_7655 [cytosol] + 1.1574e-06 prot_Q9NZJ9 [extracellular] -> H+ [cytosol] + myo-inositol-hexakisphosphate [cytosol] + Pi [cytosol]
   Genes: NUDT4

157. (No2) (HMR_7655No2)
   pmet_HMR_7655 [cytosol] + 0.00034722 prot_Q96G61 [extracellular] -> H+ [cytosol] + myo-inositol-hexakisphosphate [cytosol] + Pi [cytosol]
   Genes: NUDT11

158. (No3) (HMR_7655No3)
   pmet_HMR_7655 [cytosol] + 1.1574e-06 prot_O95989 [extracellular] -> H+ [cytosol] + myo-inositol-hexakisphosphate [cytosol] + Pi [cytosol]
   Genes: NUDT3

159. (arm) (arm_HMR_7656)
   5-pp-inspP5 + ATP -> pmet_HMR_7656  (cytosol)
   Genes: PPIP5K2 or PPIP5K1

160. (No1) (HMR_7656No1)
   7.3099e-06 prot_O43314 [extracellular] + pmet_HMR_7656 [cytosol] -> 1D-myo-inositol-bisdiphosphate-tetrakisphosphate [cytosol] + ADP [cytosol]
   Genes: PPIP5K2

161. (arm) (arm_HMR_8835)
   1D-myo-inositol-bisdiphosphate-tetrakisphosphate + 2 H2O -> pmet_HMR_8835  (cytosol)
   Genes: IP6K2 or PPIP5K2 or PPIP5K1 or IP6K1

162. (No1) (HMR_8835No1)
   0.0092593 prot_Q9UHH9 [extracellular] + pmet_HMR_8835 [cytosol] -> 1D-myo-inositol-1,3,4,5,6-pentakisphosphate [cytosol] + Pi [cytosol] + PPi [cytosol]
   Genes: IP6K2

163. (No2) (HMR_8835No2)
   7.3099e-06 prot_O43314 [extracellular] + pmet_HMR_8835 [cytosol] -> 1D-myo-inositol-1,3,4,5,6-pentakisphosphate [cytosol] + Pi [cytosol] + PPi [cytosol]
   Genes: PPIP5K2

164. (No3) (HMR_8835No3)
   7.3099e-06 prot_Q6PFW1 [extracellular] + pmet_HMR_8835 [cytosol] -> 1D-myo-inositol-1,3,4,5,6-pentakisphosphate [cytosol] + Pi [cytosol] + PPi [cytosol]
   Genes: PPIP5K1

165. (No4) (HMR_8835No4)
   0.0092593 prot_Q92551 [extracellular] + pmet_HMR_8835 [cytosol] -> 1D-myo-inositol-1,3,4,5,6-pentakisphosphate [cytosol] + Pi [cytosol] + PPi [cytosol]
   Genes: IP6K1

166. Diphosphoinositol-1, 3, 4, 6-Tetrakisphosphate Diphosphohydrolase (No1) (PMI1346PHNo1)
   1D-myo-inositol-bisdiphosphate-tetrakisphosphate [cytosol] + H2O [cytosol] + 0.0092593 prot_Q92551 [extracellular] -> 1D-myo-inositol-1,3,4,5,6-pentakisphosphate [cytosol] + H+ [cytosol] + Pi [cytosol]
   Genes: IP6K1

167. (No2) (HMR_7656No2)
   7.3099e-06 prot_Q6PFW1 [extracellular] + pmet_HMR_7656 [cytosol] -> 1D-myo-inositol-bisdiphosphate-tetrakisphosphate [cytosol] + ADP [cytosol]
   Genes: PPIP5K1